2-Oxocarboxylic acid metabolism - Methanobrevibacter smithii
KEGG pathway msi01210
Organism: Methanobrevibacter smithii (Prokaryotes > Archaea > Methanobacteriota > Methanobrevibacter)
Derived from the reference map by orthology, which does not show that the pathway is active here.
Class: Pathway map

2-Oxocarboxylic acids, also called 2-oxo acids and alpha-keto acids, are the most elementary set of metabolites that includes pyruvate (2-oxopropanoate), 2-oxobutanoate, oxaloacetate (2-oxosuccinate) and 2-oxoglutarate. This diagram illustrates the architecture of chain extension and modification reaction modules for 2-oxocarboxylic acids. The chain extension module RM001 is a tricarboxylic pathway where acetyl-CoA derived carbon is used to extend the chain length by one. The chain modification modules RM002 (including RM032) and RM033, together with a reductive amination step (RC00006 or RC00036), generate basic and branched-chain amino acids, respectively. The modification module RM030 is used in the biosynthesis of glucosinolates, a class of plant secondary metabolites, for conversion to oxime followed by addition of thio-glucose moiety. Furthermore, the chain extension from 2-oxoadipate to 2-oxosuberate is followed by coenzyme B biosynthesis in methonogenic archaea.

2-Oxocarboxylic acid chain extension, 2-oxoglutarate => 2-oxoadipate => 2-oxopimelate => 2-oxosuberate (module M00608, complete in this genome):
Step 1: 2-Oxoglutarate + Acetyl-CoA => (R)-2-Hydroxybutane-1,2,4-tricarboxylate. Acetyl-CoA + H2O + 2-Oxoglutarate <=> (R)-2-Hydroxybutane-1,2,4-tricarboxylate + CoA (R00271, EC 2.3.3.14). Catalysed by methanogen homocitrate synthase: Msm_0722.
Step 2: (R)-2-Hydroxybutane-1,2,4-tricarboxylate => (Z)-But-1-ene-1,2,4-tricarboxylate. (R)-2-Hydroxybutane-1,2,4-tricarboxylate <=> (Z)-But-1-ene-1,2,4-tricarboxylate + H2O (R03444, EC 4.2.1.114). Catalysed by methanogen homoaconitase large subunit: Msm_0723; methanogen homoaconitase small subunit: Msm_0847.
Step 3: (Z)-But-1-ene-1,2,4-tricarboxylate => Homoisocitrate. Homoisocitrate <=> (Z)-But-1-ene-1,2,4-tricarboxylate + H2O (R04371, EC 4.2.1.114). Catalysed by methanogen homoaconitase large subunit: Msm_0723; methanogen homoaconitase small subunit: Msm_0847.
  Alternative to steps 2-3: (R)-2-Hydroxybutane-1,2,4-tricarboxylate <=> Homoisocitrate (R09720, EC 4.2.1.114). Catalysed by methanogen homoaconitase large subunit: Msm_0723; methanogen homoaconitase small subunit: Msm_0847.
Step 4: Homoisocitrate => 2-Oxoadipate. Homoisocitrate + NAD+ <=> 2-Oxoadipate + CO2 + NADH + H+ (R01934, EC 1.1.1.87). Catalysed by methanogen homoisocitrate dehydrogenase: Msm_0373.
Step 5: 2-Oxoadipate + Acetyl-CoA => (R)-(Homo)2-citrate. 2-Oxoadipate + Acetyl-CoA + H2O <=> (R)-(Homo)2-citrate + CoA (R08331, EC 2.3.3.-). Catalysed by methanogen homocitrate synthase: Msm_0722.
Step 6: (R)-(Homo)2-citrate => cis-(Homo)2-aconitate. (R)-(Homo)2-citrate <=> cis-(Homo)2-aconitate + H2O (R10392, EC 4.2.1.114). Catalysed by methanogen homoaconitase large subunit: Msm_0723; methanogen homoaconitase small subunit: Msm_0847.
Step 7: cis-(Homo)2-aconitate => (-)-threo-Iso(homo)2-citrate. cis-(Homo)2-aconitate + H2O <=> (-)-threo-Iso(homo)2-citrate (R10393, EC 4.2.1.114). Catalysed by methanogen homoaconitase large subunit: Msm_0723; methanogen homoaconitase small subunit: Msm_0847.
  Alternative to steps 6-7: (R)-(Homo)2-citrate <=> (-)-threo-Iso(homo)2-citrate (R10391, EC 4.2.1.114). Catalysed by methanogen homoaconitase large subunit: Msm_0723; methanogen homoaconitase small subunit: Msm_0847.
Step 8: (-)-threo-Iso(homo)2-citrate => 2-Oxopimelate. (-)-threo-Iso(homo)2-citrate + NAD+ <=> 2-Oxopimelate + CO2 + NADH + H+ (R08214, EC 1.1.1.-). Catalysed by methanogen homoisocitrate dehydrogenase: Msm_0373.
Step 9: 2-Oxopimelate + Acetyl-CoA => (R)-(Homo)3-citrate. 2-Oxopimelate + Acetyl-CoA + H2O <=> (R)-(Homo)3-citrate + CoA (R08332, EC 2.3.3.-). Catalysed by methanogen homocitrate synthase: Msm_0722.
Step 10: (R)-(Homo)3-citrate => cis-(Homo)3-aconitate. (R)-(Homo)3-citrate <=> cis-(Homo)3-aconitate + H2O (R10395, EC 4.2.1.114). Catalysed by methanogen homoaconitase large subunit: Msm_0723; methanogen homoaconitase small subunit: Msm_0847.
Step 11: cis-(Homo)3-aconitate => (-)-threo-Iso(homo)3-citrate. cis-(Homo)3-aconitate + H2O <=> (-)-threo-Iso(homo)3-citrate (R10396, EC 4.2.1.114). Catalysed by methanogen homoaconitase large subunit: Msm_0723; methanogen homoaconitase small subunit: Msm_0847.
  Alternative to steps 10-11: (R)-(Homo)3-citrate <=> (-)-threo-Iso(homo)3-citrate (R10394, EC 4.2.1.114). Catalysed by methanogen homoaconitase large subunit: Msm_0723; methanogen homoaconitase small subunit: Msm_0847.
Step 12: (-)-threo-Iso(homo)3-citrate => 2-Oxosuberate. (-)-threo-Iso(homo)3-citrate + NAD+ <=> 2-Oxosuberate + CO2 + NADH + H+ (R08215, EC 1.1.1.-). Catalysed by methanogen homoisocitrate dehydrogenase: Msm_0373.

Valine/isoleucine biosynthesis, pyruvate => valine / 2-oxobutanoate => isoleucine (module M00019, complete in this genome):
Step 1: Pyruvate => (S)-2-Acetolactate. (S)-2-Acetolactate + CO2 <=> 2 Pyruvate (R00226, EC 2.2.1.6). Catalysed by acetolactate synthase I/II/III large subunit: Msm_0686, Msm_1225; acetolactate synthase I/III small subunit: Msm_1224.
Step 2: (S)-2-Acetolactate <=> 3-Hydroxy-3-methyl-2-oxobutanoic acid (R05071, EC 1.1.1.86). Catalysed by ketol-acid reductoisomerase: Msm_1222.
Step 3: 3-Hydroxy-3-methyl-2-oxobutanoic acid => (R)-2,3-Dihydroxy-3-methylbutanoate. (R)-2,3-Dihydroxy-3-methylbutanoate + NADP+ <=> 3-Hydroxy-3-methyl-2-oxobutanoic acid + NADPH + H+ (R04440, EC 1.1.1.86). Catalysed by ketol-acid reductoisomerase: Msm_1222.
  Alternative to steps 2-3: (S)-2-Acetolactate => (R)-2,3-Dihydroxy-3-methylbutanoate. (R)-2,3-Dihydroxy-3-methylbutanoate + NADP+ <=> (S)-2-Acetolactate + NADPH + H+ (R04439, EC 1.1.1.86). Catalysed by ketol-acid reductoisomerase: Msm_1222.
Step 4: (R)-2,3-Dihydroxy-3-methylbutanoate => 3-Methyl-2-oxobutanoic acid. (R)-2,3-Dihydroxy-3-methylbutanoate <=> 3-Methyl-2-oxobutanoic acid + H2O (R04441, EC 4.2.1.9). Catalysed by dihydroxy-acid dehydratase: Msm_1237.
Step 5: 3-Methyl-2-oxobutanoic acid <=> L-Valine. L-Valine + 2-Oxoglutarate <=> 3-Methyl-2-oxobutanoic acid + L-Glutamate (R01214, EC 2.6.1.42). Catalysed by branched-chain amino acid aminotransferase: Msm_1202.
Step 6: New starting compound: 2-Oxobutanoate => (S)-2-Aceto-2-hydroxybutanoate. Pyruvate + 2-Oxobutanoate <=> (S)-2-Aceto-2-hydroxybutanoate + CO2 (R08648, EC 2.2.1.6). Catalysed by acetolactate synthase I/II/III large subunit: Msm_0686, Msm_1225; acetolactate synthase I/III small subunit: Msm_1224.
Step 7: (S)-2-Aceto-2-hydroxybutanoate <=> (R)-3-Hydroxy-3-methyl-2-oxopentanoate (R05069, EC 1.1.1.86). Catalysed by ketol-acid reductoisomerase: Msm_1222.
Step 8: (R)-3-Hydroxy-3-methyl-2-oxopentanoate => (R)-2,3-Dihydroxy-3-methylpentanoate. (R)-2,3-Dihydroxy-3-methylpentanoate + NADP+ <=> (R)-3-Hydroxy-3-methyl-2-oxopentanoate + NADPH + H+ (R05068, EC 1.1.1.86). Catalysed by ketol-acid reductoisomerase: Msm_1222.
Step 9: (R)-2,3-Dihydroxy-3-methylpentanoate => (S)-3-Methyl-2-oxopentanoic acid. (R)-2,3-Dihydroxy-3-methylpentanoate <=> (S)-3-Methyl-2-oxopentanoic acid + H2O (R05070, EC 4.2.1.9). Catalysed by dihydroxy-acid dehydratase: Msm_1237.
Step 10: (S)-3-Methyl-2-oxopentanoic acid <=> L-Isoleucine. L-Isoleucine + 2-Oxoglutarate <=> (S)-3-Methyl-2-oxopentanoic acid + L-Glutamate (R02199, EC 2.6.1.42). Catalysed by branched-chain amino acid aminotransferase: Msm_1202.

Ornithine biosynthesis, glutamate => ornithine (module M00028, complete in this genome):
Step 1: L-Glutamate => N-Acetyl-L-glutamate. Acetyl-CoA + L-Glutamate <=> CoA + N-Acetyl-L-glutamate (R00259, EC 2.3.1.1). Catalysed by glutamate N-acetyltransferase / amino-acid N-acetyltransferase: Msm_0379.
Step 2: N-Acetyl-L-glutamate => N-Acetyl-L-glutamate 5-phosphate. ATP + N-Acetyl-L-glutamate <=> ADP + N-Acetyl-L-glutamate 5-phosphate (R02649, EC 2.7.2.8). Catalysed by acetylglutamate kinase: Msm_0375.
Step 3: N-Acetyl-L-glutamate 5-phosphate => N-Acetyl-L-glutamate 5-semialdehyde. N-Acetyl-L-glutamate 5-semialdehyde + Orthophosphate + NADP+ <=> N-Acetyl-L-glutamate 5-phosphate + NADPH + H+ (R03443, EC 1.2.1.38). Catalysed by N-acetyl-gamma-glutamyl-phosphate reductase: Msm_0860.
Step 4: N-Acetyl-L-glutamate 5-semialdehyde => N-Acetylornithine. N-Acetylornithine + 2-Oxoglutarate <=> N-Acetyl-L-glutamate 5-semialdehyde + L-Glutamate (R02283, EC 2.6.1.11). Catalysed by acetylornithine/N-succinyldiaminopimelate aminotransferase: Msm_1368.
Step 5: N-Acetylornithine => L-Ornithine. N-Acetylornithine + L-Glutamate <=> L-Ornithine + N-Acetyl-L-glutamate (R02282, EC 2.3.1.35). Catalysed by glutamate N-acetyltransferase / amino-acid N-acetyltransferase: Msm_0379.

Isoleucine biosynthesis, pyruvate => 2-oxobutanoate (module M00535, complete in this genome):
Step 1: Pyruvate => (R)-2-Methylmalate. Acetyl-CoA + Pyruvate + H2O <=> (R)-2-Methylmalate + CoA (R07399, EC 2.3.3.21). Catalysed by (R)-citramalate synthase: Msm_0350.
Step 2: (R)-2-Methylmalate => 2-Methylmaleate. (R)-2-Methylmalate <=> 2-Methylmaleate + H2O (R03896, EC 4.2.1.35). Catalysed by 3-isopropylmalate/(R)-2-methylmalate dehydratase large subunit: Msm_1300; 3-isopropylmalate/(R)-2-methylmalate dehydratase small subunit: Msm_1299.
Step 3: 2-Methylmaleate => D-erythro-3-Methylmalate. 2-Methylmaleate + H2O <=> D-erythro-3-Methylmalate (R03898, EC 4.2.1.35). Catalysed by 3-isopropylmalate/(R)-2-methylmalate dehydratase large subunit: Msm_1300; 3-isopropylmalate/(R)-2-methylmalate dehydratase small subunit: Msm_1299.
Step 4: D-erythro-3-Methylmalate => 2-Oxobutanoate. 2-Oxobutanoate + CO2 + NADH + H+ <=> D-erythro-3-Methylmalate + NAD+ (R00994, EC 1.1.1.85). Catalysed by 3-isopropylmalate dehydrogenase: Msm_1298.

Leucine biosynthesis, 2-oxoisovalerate => 2-oxoisocaproate (module M00432, complete in this genome):
Step 1: 3-Methyl-2-oxobutanoic acid + Acetyl-CoA => alpha-Isopropylmalate. alpha-Isopropylmalate + CoA <=> Acetyl-CoA + 3-Methyl-2-oxobutanoic acid + H2O (R01213, EC 2.3.3.13). Catalysed by 2-isopropylmalate synthase: Msm_1246.
Step 2: alpha-Isopropylmalate => (2R,3S)-3-Isopropylmalate. alpha-Isopropylmalate <=> 2-Isopropylmaleate + H2O (R03968, EC 4.2.1.33). Catalysed by 3-isopropylmalate/(R)-2-methylmalate dehydratase large subunit: Msm_1300; 3-isopropylmalate/(R)-2-methylmalate dehydratase small subunit: Msm_1299. Then: (2R,3S)-3-Isopropylmalate <=> 2-Isopropylmaleate + H2O (R04001, EC 4.2.1.33). Catalysed by 3-isopropylmalate/(R)-2-methylmalate dehydratase large subunit: Msm_1300; 3-isopropylmalate/(R)-2-methylmalate dehydratase small subunit: Msm_1299.
Step 3: (2R,3S)-3-Isopropylmalate => 4-Methyl-2-oxopentanoate. (2R,3S)-3-Isopropylmalate + NAD+ <=> (2S)-2-Isopropyl-3-oxosuccinate + NADH + H+ (R04426, EC 1.1.1.85). Catalysed by 3-isopropylmalate dehydrogenase: Msm_1298. Then: 4-Methyl-2-oxopentanoate + CO2 <=> (2S)-2-Isopropyl-3-oxosuccinate (R01652). Non-enzymatic.

Further reactions:
  L-Aspartate => 4-Phospho-L-aspartate. ATP + L-Aspartate <=> ADP + 4-Phospho-L-aspartate (R00480, EC 2.7.2.4). Catalysed by aspartate kinase: Msm_0832.
  4-Phospho-L-aspartate => L-Aspartate 4-semialdehyde. L-Aspartate 4-semialdehyde + Orthophosphate + NADP+ <=> 4-Phospho-L-aspartate + NADPH + H+ (R02291, EC 1.2.1.11). Catalysed by aspartate-semialdehyde dehydrogenase: Msm_0829.
  Links 2-Oxoglutarate + L-Phenylalanine and L-Glutamate + Phenylpyruvate. L-Phenylalanine + 2-Oxoglutarate <=> Phenylpyruvate + L-Glutamate (R00694, EC 2.6.1.1). Catalysed by aspartate aminotransferase: Msm_0610, Msm_0788.
  Links 2-Oxoglutarate + L-Tyrosine and L-Glutamate + 3-(4-Hydroxyphenyl)pyruvate. L-Tyrosine + 2-Oxoglutarate <=> 3-(4-Hydroxyphenyl)pyruvate + L-Glutamate (R00734, EC 2.6.1.1). Catalysed by aspartate aminotransferase: Msm_0610, Msm_0788.
  2-Oxoglutarate => Succinyl-CoA. 2 Reduced ferredoxin + Succinyl-CoA + CO2 + 2 H+ <=> 2 Oxidized ferredoxin + 2-Oxoglutarate + CoA (R01197, EC 1.2.7.11, 1.2.7.3). Catalysed by 2-oxoglutarate/2-oxoacid ferredoxin oxidoreductase subunit alpha: Msm_0927; 2-oxoglutarate/2-oxoacid ferredoxin oxidoreductase subunit beta: Msm_0926; 2-oxoglutarate ferredoxin oxidoreductase subunit delta: Msm_0928; 2-oxoglutarate ferredoxin oxidoreductase subunit gamma: Msm_0925.
  2-Oxoglutarate => Succinyl-CoA. 2-Oxoglutarate + CoA + NAD+ <=> Succinyl-CoA + CO2 + NADH + H+ (R08549, EC 1.2.1.105). Catalysed by dihydrolipoyl dehydrogenase: Msm_0637.
  Homoisocitrate => Oxaloglutarate. Homoisocitrate + NAD+ <=> Oxaloglutarate + NADH + H+ (R04862, EC 1.1.1.87). Catalysed by methanogen homoisocitrate dehydrogenase: Msm_0373.
  Oxaloglutarate => 2-Oxoadipate. Oxaloglutarate <=> 2-Oxoadipate + CO2 (R01936, EC 1.1.1.87). Catalysed by methanogen homoisocitrate dehydrogenase: Msm_0373.
  2-Oxoadipate => Glutaryl-CoA. 2-Oxoadipate + CoA + NAD+ <=> Glutaryl-CoA + CO2 + NADH + H+ (R01933, EC 1.2.1.-). Catalysed by dihydrolipoyl dehydrogenase: Msm_0637.
  Pyruvate => Acetyl-CoA. Pyruvate + CoA + NAD+ <=> Acetyl-CoA + CO2 + NADH + H+ (R00209, EC 1.2.1.104). Catalysed by dihydrolipoyl dehydrogenase: Msm_0637.
  Pyruvate => Acetyl-CoA. 2 Reduced ferredoxin + Acetyl-CoA + CO2 + 2 H+ <=> 2 Oxidized ferredoxin + Pyruvate + CoA (R01196, EC 1.2.7.1, 1.2.7.11). Catalysed by pyruvate ferredoxin oxidoreductase alpha subunit: Msm_0559; pyruvate ferredoxin oxidoreductase beta subunit: Msm_0560; pyruvate ferredoxin oxidoreductase delta subunit: Msm_0558; pyruvate ferredoxin oxidoreductase gamma subunit: Msm_0557; 2-oxoglutarate/2-oxoacid ferredoxin oxidoreductase subunit alpha: Msm_0927; 2-oxoglutarate/2-oxoacid ferredoxin oxidoreductase subunit beta: Msm_0926.
  3-Methyl-2-oxobutanoic acid => 2-Methylpropanoyl-CoA. 3-Methyl-2-oxobutanoic acid + CoA + NAD+ <=> 2-Methylpropanoyl-CoA + CO2 + NADH + H+ (R01210, EC 1.2.1.25). Catalysed by dihydrolipoyl dehydrogenase: Msm_0637.
  3-Methyl-2-oxobutanoic acid => 2-Methylpropanoyl-CoA. 3-Methyl-2-oxobutanoic acid + CoA + 2 Oxidized ferredoxin <=> 2-Methylpropanoyl-CoA + CO2 + 2 Reduced ferredoxin + H+ (R07160, EC 1.2.7.7). Catalysed by 2-oxoisovalerate ferredoxin oxidoreductase alpha subunit: Msm_0332; 2-oxoisovalerate ferredoxin oxidoreductase beta subunit: Msm_0333; 2-oxoisovalerate ferredoxin oxidoreductase delta subunit: Msm_0331.
  2-Oxobutanoate => Propanoyl-CoA. 2 Oxidized ferredoxin + 2-Oxobutanoate + CoA <=> 2 Reduced ferredoxin + Propanoyl-CoA + CO2 + 2 H+ (R01199, EC 1.2.7.1). Catalysed by pyruvate ferredoxin oxidoreductase alpha subunit: Msm_0559; pyruvate ferredoxin oxidoreductase beta subunit: Msm_0560; pyruvate ferredoxin oxidoreductase delta subunit: Msm_0558; pyruvate ferredoxin oxidoreductase gamma subunit: Msm_0557.
  2-Oxobutanoate <=> (S)-2-Aminobutanoate. (S)-2-Aminobutanoate + 2-Oxoglutarate <=> 2-Oxobutanoate + L-Glutamate (R10991, EC 2.6.1.42). Catalysed by branched-chain amino acid aminotransferase: Msm_1202.
  (S)-3-Methyl-2-oxopentanoic acid => (S)-2-Methylbutanoyl-CoA. (S)-3-Methyl-2-oxopentanoic acid + CoA + NAD+ <=> (S)-2-Methylbutanoyl-CoA + CO2 + NADH + H+ (R03171, EC 1.2.1.25). Catalysed by dihydrolipoyl dehydrogenase: Msm_0637.
  (S)-3-Methyl-2-oxopentanoic acid => (S)-2-Methylbutanoyl-CoA. (S)-3-Methyl-2-oxopentanoic acid + CoA + 2 Oxidized ferredoxin <=> (S)-2-Methylbutanoyl-CoA + CO2 + 2 Reduced ferredoxin + H+ (R08567, EC 1.2.7.7). Catalysed by 2-oxoisovalerate ferredoxin oxidoreductase alpha subunit: Msm_0332; 2-oxoisovalerate ferredoxin oxidoreductase beta subunit: Msm_0333; 2-oxoisovalerate ferredoxin oxidoreductase delta subunit: Msm_0331.
  Oxaloacetate <=> L-Aspartate. L-Aspartate + 2-Oxoglutarate <=> Oxaloacetate + L-Glutamate (R00355, EC 2.6.1.1). Catalysed by aspartate aminotransferase: Msm_0610, Msm_0788.
  alpha-Isopropylmalate => (2R,3S)-3-Isopropylmalate. (2R,3S)-3-Isopropylmalate <=> alpha-Isopropylmalate (R10170, EC 4.2.1.33). Catalysed by 3-isopropylmalate/(R)-2-methylmalate dehydratase large subunit: Msm_1300; 3-isopropylmalate/(R)-2-methylmalate dehydratase small subunit: Msm_1299.
  (2R,3S)-3-Isopropylmalate => 4-Methyl-2-oxopentanoate. (2R,3S)-3-Isopropylmalate + NAD+ <=> 4-Methyl-2-oxopentanoate + CO2 + NADH + H+ (R10052, EC 1.1.1.85). Catalysed by 3-isopropylmalate dehydrogenase: Msm_1298.
  4-Methyl-2-oxopentanoate <=> L-Leucine. L-Leucine + 2-Oxoglutarate <=> 4-Methyl-2-oxopentanoate + L-Glutamate (R01090, EC 2.6.1.42). Catalysed by branched-chain amino acid aminotransferase: Msm_1202.
  4-Methyl-2-oxopentanoate => 3-Methylbutanoyl-CoA. 4-Methyl-2-oxopentanoate + CoA + NAD+ <=> 3-Methylbutanoyl-CoA + CO2 + NADH + H+ (R01651, EC 1.2.1.25). Catalysed by dihydrolipoyl dehydrogenase: Msm_0637.
  4-Methyl-2-oxopentanoate => 3-Methylbutanoyl-CoA. 4-Methyl-2-oxopentanoate + CoA + 2 Oxidized ferredoxin <=> 3-Methylbutanoyl-CoA + CO2 + 2 Reduced ferredoxin + H+ (R08566, EC 1.2.7.7). Catalysed by 2-oxoisovalerate ferredoxin oxidoreductase alpha subunit: Msm_0332; 2-oxoisovalerate ferredoxin oxidoreductase beta subunit: Msm_0333; 2-oxoisovalerate ferredoxin oxidoreductase delta subunit: Msm_0331.
  2-(2'-Methylthio)ethylmalic acid <=> 3-(2'-Methylthio)ethylmalic acid (R08620, EC 4.2.1.170). Catalysed by 3-isopropylmalate/(R)-2-methylmalate dehydratase large subunit: Msm_1300.
  Links 2-Oxo-5-methylthiopentanoic acid and Homomethionine. 2-Oxo-5-methylthiopentanoic acid + L-Amino acid <=> Homomethionine + 2-Oxo acid (R08622, EC 2.6.1.-). Catalysed by branched-chain amino acid aminotransferase: Msm_1202.
  2-(3'-Methylthio)propylmalic acid <=> 3-(3'-Methylthio)propylmalic acid (R08624, EC 4.2.1.170). Catalysed by 3-isopropylmalate/(R)-2-methylmalate dehydratase large subunit: Msm_1300.
  Links 2-Oxo-6-methylthiohexanoic acid and Dihomomethionine. 2-Oxo-6-methylthiohexanoic acid + L-Amino acid <=> Dihomomethionine + 2-Oxo acid (R08626, EC 2.6.1.-). Catalysed by branched-chain amino acid aminotransferase: Msm_1202.
  2-(4'-Methylthio)butylmalic acid <=> 3-(4'-Methylthio)butylmalic acid (R08628, EC 4.2.1.170). Catalysed by 3-isopropylmalate/(R)-2-methylmalate dehydratase large subunit: Msm_1300.
  2-(5'-Methylthio)pentylmalic acid <=> 3-(5'-Methylthio)pentylmalic acid (R08634, EC 4.2.1.170). Catalysed by 3-isopropylmalate/(R)-2-methylmalate dehydratase large subunit: Msm_1300.
  2-(6'-Methylthio)hexylmalic acid <=> 3-(6'-Methylthio)hexylmalic acid (R08641, EC 4.2.1.170). Catalysed by 3-isopropylmalate/(R)-2-methylmalate dehydratase large subunit: Msm_1300.
  2-(7'-Methylthio)heptylmalic acid <=> 3-(7'-Methylthio)heptylmalic acid (R08645, EC 4.2.1.170). Catalysed by 3-isopropylmalate/(R)-2-methylmalate dehydratase large subunit: Msm_1300.

Modules complete in this genome:
  Valine/isoleucine biosynthesis, pyruvate => valine / 2-oxobutanoate => isoleucine (M00019)
  Ornithine biosynthesis, glutamate => ornithine (M00028)
  Isoleucine biosynthesis, pyruvate => 2-oxobutanoate (M00535)
  2-Oxocarboxylic acid chain extension, 2-oxoglutarate => 2-oxoadipate => 2-oxopimelate => 2-oxosuberate (M00608)
  Leucine biosynthesis, 2-oxoisovalerate => 2-oxoisocaproate (M00432)
  Pyruvate oxidation, pyruvate => acetyl-CoA (M00307)

Related pathways:
  Citrate cycle (TCA cycle); Arginine biosynthesis; Alanine, aspartate and glutamate metabolism; Glycine, serine and threonine metabolism; Cysteine and methionine metabolism; Valine, leucine and isoleucine biosynthesis; Lysine biosynthesis; Lysine degradation; Pyruvate metabolism; Propanoate metabolism; Methane metabolism
